Cardiolipin Biosynthesis CL(i-14:0/i-12:0/i-20:0/a-25:0)[rac] (SMP0377803)

Organism: Homo sapiens
Category: Metabolite Pathway / Metabolic

Summary
Cardiolipin (CL) is an important component of the inner mitochondrial membrane where it constitutes about 20% of the total lipid composition. It is essential for the optimal function of numerous enzymes that are involved in mitochondrial energy metabolism (Wikipedia). Cardiolipin biosynthesis occurs mainly in the mitochondria, but there also exists an alternative synthesis route for CDP-diacylglycerol that takes place in the endoplasmic reticulum. This second route may supplement this pathway. All membrane-localized enzymes are coloured dark green in the image. First, dihydroxyacetone phosphate (or glycerone phosphate) from glycolysis is used by the cytosolic enzyme glycerol-3-phosphate dehydrogenase [NAD(+)] to synthesize sn-glycerol 3-phosphate. Second, the mitochondrial outer membrane enzyme glycerol-3-phosphate acyltransferase esterifies an acyl-group to the sn-1 position of sn-glycerol 3-phosphate to form 1-acyl-sn-glycerol 3-phosphate (lysophosphatidic acid or LPA). Third, the enzyme 1-acyl-sn-glycerol-3-phosphate acyltransferase converts LPA into phosphatidic acid (PA or 1,2-diacyl-sn-glycerol 3-phosphate) by esterifying an acyl-group to the sn-2 position of the glycerol backbone. PA is then transferred to the inner mitochondrial membrane to continue cardiolipin synthesis. Fourth, magnesium-dependent phosphatidate cytidylyltransferase catalyzes the conversion of PA into CDP-diacylglycerol. Fifth, CDP-diacylglycerol--glycerol-3-phosphate 3-phosphatidyltransferase synthesizes phosphatidylglycerophosphate (PGP). Sixth, phosphatidylglycerophosphatase and protein-tyrosine phosphatase dephosphorylates PGP to form phosphatidylglycerol (PG). Last, cardiolipin synthase catalyzes the synthesis of cardiolipin by transferring a phosphatidyl group from a second CDP-diacylglycerol to PG. It requires a divalent metal cation cofactor.

Proteins
Glycerol-3-phosphate dehydrogenase [NAD(+)], cytoplasmic (GPD1, P21695); 1-Acyl-sn-glycerol-3-phosphate acyltransferase epsilon (AGPAT5, Q9NUQ2); Phosphatidate cytidylyltransferase 2 (CDS2, O95674); CDP-diacylglycerol--glycerol-3-phosphate 3-phosphatidyltransferase, mitochondrial (PGS1, Q32NB8); Phosphatidylglycerophosphatase and protein-tyrosine phosphatase 1 (PTPMT1, Q8WUK0); Cardiolipin synthase (CRLS1, Q9UJA2); Glycerol-3-phosphate acyltransferase

Genes in the diagram
GPAM

Metabolites
CDP-DG(i-14:0/i-12:0); CDP-DG(i-20:0/a-25:0); Coenzyme A; Cytidine monophosphate; Cytidine triphosphate; Dihydroxyacetone phosphate; Glycerol 3-phosphate; Hydrogen Ion; Isododecanoyl-CoA; Isotetradecanoyl-CoA; LysoPA(i-14:0/0:0); NAD; NADH; PA(i-14:0/i-12:0); PG(16:0/16:0); PGP(i-14:0/i-12:0); Phosphate; Pyrophosphate; Water

Reactions among these elements
1. Dihydroxyacetone phosphate + NADH => Glycerol 3-phosphate + NAD; catalysed by Glycerol-3-phosphate dehydrogenase [NAD(+)], cytoplasmic (GPD1)
2. Isotetradecanoyl-CoA + Glycerol 3-phosphate => Coenzyme A + LysoPA(i-14:0/0:0); catalysed by Glycerol-3-phosphate acyltransferase (GPAM)
3. LysoPA(i-14:0/0:0) + Isododecanoyl-CoA => PA(i-14:0/i-12:0) + Coenzyme A; catalysed by 1-Acyl-sn-glycerol-3-phosphate acyltransferase epsilon (AGPAT5)
4. Cytidine triphosphate + PA(i-14:0/i-12:0) => Pyrophosphate + CDP-DG(i-14:0/i-12:0); catalysed by Phosphatidate cytidylyltransferase 2 (CDS2)
5. CDP-DG(i-14:0/i-12:0) + Glycerol 3-phosphate => PGP(i-14:0/i-12:0) + Cytidine monophosphate; catalysed by CDP-diacylglycerol--glycerol-3-phosphate 3-phosphatidyltransferase, mitochondrial (PGS1)

References
PMID 16678169, PMID 21173190, PMID 22409430, PMID 18238778, PMID 16460752, PMID 24549054, PMID 7772607, PMID 14702039, PMID 17974005